A KEGG organism pathway
Organism: Bacillus sp. N1-1 (Prokaryotes > Bacteria > Bacilli > Bacillus)
Derived from the reference map by orthology, which does not show that the pathway is active here.
Only part of this genome's gene assignments is listed here.

## Genes
- glsA (GNK04_09605): glutaminase [K01425; EC 3.5.1.2]
- glnA (GNK04_05625): glutamine synthetase [K01915; EC 6.3.1.2]
- glnA (GNK04_10645): glutamine synthetase [K01915; EC 6.3.1.2]
- pstS (GNK04_14740): phosphate transport system substrate-binding protein [K02040]
- dnaA (GNK04_00005): chromosomal replication initiator protein [K02313]
- flgM (GNK04_22065): negative regulator of flagellin synthesis FlgM [K02398]
- hag (GNK04_22105): flagellin [K02406]
- motA (GNK04_22080): chemotaxis protein MotA [K02556]
- rpoN (GNK04_18965): RNA polymerase sigma-54 factor [K03092]
- csrA (GNK04_22115): carbon storage regulator [K03563]
- spo0A (GNK04_14290): two-component system, response regulator, stage 0 sporulation protein A [K07699]
- GNK04_04640: DctP family TRAP transporter solute-binding subunit [K11688]
- GNK04_21365: DctP family TRAP transporter solute-binding subunit [K11688]
- GNK04_17455: TRAP transporter large permease subunit [K11690]
- GNK04_05870: HAMP domain-containing protein [K18940; EC 2.7.13.3]

This pathway is Two-component system - Bacillus sp. N1-1.
KEGG pathway bacn02020
Class: Environmental Information Processing > Signal transduction
